Pathway: Porphyrin metabolism - Pseudarthrobacter sp. L1SW
KEGG pathway psls00860
Organism: Pseudarthrobacter sp. L1SW (Prokaryotes > Bacteria > Actinomycetota > Pseudarthrobacter)
Projected from a reference pathway through KEGG orthologs, so not all of it need apply to this organism.
Only part of this genome's gene assignments is listed here.
Class: Metabolism > Metabolism of cofactors and vitamins

Porphyrins are a group of chemical compounds with the backbone ring structure consisting of four linked pyrrole units. Metal complexes of porphyrins, as well as those of corrinoids with the one-carbon shorter ring structure, play important biological roles. They include iron-containing heme, magnesium-containing chlorophyll, nickel-containing coenzyme F430 and cobalt-containing cobamide (such as vitamin B12 coenzyme) as shown in this map.

Siroheme biosynthesis, glutamyl-tRNA => siroheme (module M00846, complete in this genome):
Step 1: L-Glutamyl-tRNA(Glu) => (S)-4-Amino-5-oxopentanoate. L-Glutamyl-tRNA(Glu) + NADPH + H+ <=> (S)-4-Amino-5-oxopentanoate + tRNA(Glu) + NADP+ (R04109, EC 1.2.1.70). Catalysed by glutamyl-tRNA reductase: KTR40_12470.
Step 2: (S)-4-Amino-5-oxopentanoate => 5-Aminolevulinate. 5-Aminolevulinate <=> (S)-4-Amino-5-oxopentanoate (R02272, EC 5.4.3.8). Catalysed by glutamate-1-semialdehyde 2,1-aminomutase: hemL (KTR40_12420).
Step 3: 5-Aminolevulinate => Porphobilinogen. 2 5-Aminolevulinate <=> Porphobilinogen + 2 H2O (R00036, EC 4.2.1.24). Catalysed by porphobilinogen synthase: hemB (KTR40_12430).
Step 4: Porphobilinogen => Hydroxymethylbilane. 4 Porphobilinogen + H2O <=> Hydroxymethylbilane + 4 Ammonia (R00084, EC 2.5.1.61). Catalysed by hydroxymethylbilane synthase: hemC (KTR40_12440).
Step 5: Hydroxymethylbilane => Uroporphyrinogen III. Hydroxymethylbilane <=> Uroporphyrinogen III + H2O (R03165, EC 4.2.1.75). Catalysed by uroporphyrinogen-III synthase: KTR40_06030, KTR40_12435.
Step 6: Uroporphyrinogen III => Precorrin 2. 2 S-Adenosyl-L-methionine + Uroporphyrinogen III <=> 2 S-Adenosyl-L-homocysteine + Precorrin 2 (R03194, EC 2.1.1.107). Catalysed by uroporphyrin-III C-methyltransferase / precorrin-2 dehydrogenase / sirohydrochlorin ferrochelatase: cobA (KTR40_13970); uroporphyrin-III C-methyltransferase: cobA (KTR40_06035).
Step 7: Precorrin 2 => Sirohydrochlorin. Precorrin 2 + NAD+ <=> Sirohydrochlorin + NADH + H+ (R03947, EC 1.3.1.76). Catalysed by uroporphyrin-III C-methyltransferase / precorrin-2 dehydrogenase / sirohydrochlorin ferrochelatase: cobA.
Step 8: Sirohydrochlorin => Siroheme. Siroheme + 2 H+ <=> Fe2+ + Sirohydrochlorin (R02864, EC 4.99.1.4). Catalysed by uroporphyrin-III C-methyltransferase / precorrin-2 dehydrogenase / sirohydrochlorin ferrochelatase: cobA.

Heme biosynthesis, plants and bacteria, glutamate => heme (module M00121, partly present):
Step 1: L-Glutamate => L-Glutamyl-tRNA(Glu). tRNA(Glu) + L-Glutamate + ATP <=> L-Glutamyl-tRNA(Glu) + Diphosphate + AMP (R05578, EC 6.1.1.17). Catalysed by glutamyl-tRNA synthetase: gltX (KTR40_11290), gluQRS (KTR40_18230).
Step 2: L-Glutamyl-tRNA(Glu) => (S)-4-Amino-5-oxopentanoate. Reaction R04109 (KTR40_12470), as in step 1 of module M00846.
Step 3: (S)-4-Amino-5-oxopentanoate => 5-Aminolevulinate. Reaction R02272 (hemL), as in step 2 of module M00846.
Step 4: 5-Aminolevulinate => Porphobilinogen. Reaction R00036 (hemB), as in step 3 of module M00846.
Step 5: Porphobilinogen => Hydroxymethylbilane. Reaction R00084 (hemC), as in step 4 of module M00846.
Step 6: Hydroxymethylbilane => Uroporphyrinogen III. Reaction R03165 (KTR40_06030, KTR40_12435), as in step 5 of module M00846.
Step 7: Uroporphyrinogen III => Coproporphyrinogen III. Uroporphyrinogen III <=> Coproporphyrinogen III + 4 CO2 (R03197, EC 4.1.1.37). Catalysed by uroporphyrinogen decarboxylase: hemE (KTR40_12465).
Step 8: Coproporphyrinogen III => Protoporphyrinogen IX. Reaction R03220 or R06895.
Step 9: Protoporphyrinogen IX => Protoporphyrin. Protoporphyrinogen IX + 3 Oxygen <=> Protoporphyrin + 3 Hydrogen peroxide (R03222, EC 1.3.3.4). Catalysed by protoporphyrinogen/coproporphyrinogen III oxidase: hemG (KTR40_12460). Alternatively: Protoporphyrinogen IX + 3 Quinone <=> Protoporphyrin + 3 Hydroquinone (R09489, EC 1.3.5.3). Catalysed by menaquinone-dependent protoporphyrinogen oxidase: KTR40_06100, KTR40_10330.
Step 10: Protoporphyrin => Heme. Protoporphyrin + Fe2+ <=> Heme + 2 H+ (R00310, EC 4.98.1.1). Catalysed by protoporphyrin/coproporphyrin ferrochelatase: KTR40_12445.

Heme biosynthesis, bacteria, glutamyl-tRNA => coproporphyrin III => heme (module M00926, partly present):
Step 1: L-Glutamyl-tRNA(Glu) => (S)-4-Amino-5-oxopentanoate. Reaction R04109 (KTR40_12470), as in step 1 of module M00846.
Step 2: (S)-4-Amino-5-oxopentanoate => 5-Aminolevulinate. Reaction R02272 (hemL), as in step 2 of module M00846.
Step 3: 5-Aminolevulinate => Porphobilinogen. Reaction R00036 (hemB), as in step 3 of module M00846.
Step 4: Porphobilinogen => Hydroxymethylbilane. Reaction R00084 (hemC), as in step 4 of module M00846.
Step 5: Hydroxymethylbilane => Uroporphyrinogen III. Reaction R03165 (KTR40_06030, KTR40_12435), as in step 5 of module M00846.
Step 6: Uroporphyrinogen III => Coproporphyrinogen III. Reaction R03197 (hemE), as in step 7 of module M00121.
Step 7: Coproporphyrinogen III => Coproporphyrin III. Coproporphyrinogen III + 3 Oxygen <=> Coproporphyrin III + 3 Hydrogen peroxide (R04178, EC 1.3.3.15). Catalysed by protoporphyrinogen/coproporphyrinogen III oxidase: hemG.
Step 8: Coproporphyrin III => Fe-coproporphyrin III. Fe-coproporphyrin III + 2 H+ <=> Coproporphyrin III + Fe2+ (R11329, EC 4.99.1.9). Catalysed by protoporphyrin/coproporphyrin ferrochelatase: KTR40_12445.
Step 9: Fe-coproporphyrin III => Heme. Reaction R11522.

Further reactions:
* Uroporphyrinogen I => Coproporphyrinogen I. Uroporphyrinogen I <=> Coproporphyrinogen I + 4 CO2 (R04972, EC 4.1.1.37). Catalysed by uroporphyrinogen decarboxylase: hemE.
* Protoporphyrin => Magnesium protoporphyrin. ATP + Protoporphyrin + Magnesium cation + H2O <=> ADP + Orthophosphate + Magnesium protoporphyrin + 2 H+ (R03877, EC 6.6.1.1). Catalysed by magnesium chelatase subunit I: KTR40_08650.
* Fe2+ => Fe3+. Oxygen + 4 Fe2+ + 4 H+ <=> 4 Fe3+ + 2 H2O (R00078, EC 1.16.3.1). Catalysed by bacterioferritin B: KTR40_17110.
* Heme => Heme O. Heme + H2O + trans,trans-Farnesyl diphosphate <=> Heme O + Diphosphate (R07411, EC 2.5.1.141). Catalysed by heme o synthase: KTR40_08925.
* Heme O => Heme A. Heme O + H2O + 2 Acceptor <=> Heme A + 2 Reduced acceptor (R07412, EC 1.17.99.9). Catalysed by heme a synthase: KTR40_08940.

Modules complete in this genome:
* Siroheme biosynthesis, glutamyl-tRNA => siroheme (M00846)
